One subsystem of KBase model GCF_000164865.1, a genome-scale metabolic model of [Enterobacter] lignolyticus SCF1: 19 reactions and 21 genes.
The model file names no subsystems; reactions are grouped by the subsystem or pathway that their identifiers have in BiGG, VMH, KEGG or MetaCyc, so a group may be only a fragment of its pathway.

- ATP + D-Ribulose <=> ADP + H+ + D-Ribulose5-phosphate in the cytosol. ATP:D-ribulose 5-phosphotransferase (EC 2.7.1.16, 2.7.1.47), encoded by ENTCL_RS18290 or ENTCL_RS05985.
- L-Arabinose <=> L-Ribulose in the cytosol. L-Arabinose aldose-ketose-isomerase (EC 5.3.1.4), encoded by ENTCL_RS18295.
- ATP + L-Ribulose <=> ADP + H+ + L-ribulose-5-phosphate in the cytosol. ATP:L-ribulose 5-phosphotransferase (EC 2.7.1.16), encoded by ENTCL_RS18290.
- L-ribulose-5-phosphate <=> D-Xylulose5-phosphate in the cytosol. L-ribulose-5-phosphate 4-epimerase (EC 5.1.3.4), encoded by ENTCL_RS00785 and ENTCL_RS18300 and ENTCL_RS21365.
- ATP + D-Lyxulose <=> ADP + H+ + D-Xylulose5-phosphate in the cytosol. ATP:D-xylulose 5-phosphotransferase (EC 2.7.1.17), encoded by ENTCL_RS00895.
- L-ribulose-5-phosphate <=> L-Xylulose 5-phosphate in the cytosol. L-ribulose-5-phosphate 3-epimerase (EC 5.-.-.-, 5.1.3.1, 5.1.3.22), encoded by ENTCL_RS19795.
- Xylose <=> D-Lyxulose in the cytosol. D-xylose aldose-ketose-isomerase (EC 5.3.1.5), encoded by ENTCL_RS00890.
- UTP + Glucose-1-phosphate <=> PPi + UDP-glucose in the cytosol. UTP:alpha-D-glucose-1-phosphate uridylyltransferase (EC 2.7.7.9), encoded by ENTCL_RS10330 and ENTCL_RS08205.
- H+ + 3-keto-L-gulonate-6-phosphate => CO2 + L-Xylulose 5-phosphate in the cytosol. 3-dehydro-L-gulonate-6-phosphate carboxy-lyase (EC 4.1.1.85), encoded by ENTCL_RS19800.
- NADP + 3-Dehydro-L-gulonate <=> NADPH + H+ + 2,3-Dioxo-L-gulonate in the cytosol. 3-Dehydro-L-gulonate:NADP+ 2-oxidoreductase (EC 1.1.1.130), encoded by ENTCL_RS00820.
- NAD + 3-Dehydro-L-gulonate <=> NADH + H+ + 2,3-Dioxo-L-gulonate in the cytosol. 3-Dehydro-L-gulonate:NAD+ 2-oxidoreductase (EC 1.1.1.130), encoded by ENTCL_RS00820.
- D-Galacturonate <=> D-Tagaturonate in the cytosol. D-Galacturonate aldose-ketose-isomerase (EC 5.3.1.12), encoded by ENTCL_RS03035.
- NAD + D-Altronate <=> NADH + H+ + D-Tagaturonate in the cytosol. D-Altronate:NAD+ 3-oxidoreductase (EC 1.1.1.58), encoded by ENTCL_RS11400.
- H2O + NADP + 2,5-Dioxopentanoate => NADPH + 2-Oxoglutarate + 2 H+ in the cytosol. 2,5-dioxopentanoate:NADP+ 5-oxidoreductase (EC 1.2.1.26, 1.2.1.3), encoded by ENTCL_RS18930.
- ATP + L-Lyxulose <=> ADP + H+ + L-Xylulose 1-phosphate in the cytosol. ATP:L-xylulose 1-phosphotransferase (EC 2.7.1.5), encoded by ENTCL_RS21860.
- D-Altronate => H2O + 2-keto-3-deoxygluconate in the cytosol. D-altronate hydro-lyase (2-dehydro-3-deoxy-D-gluconate-forming) (EC 4.2.1.7), encoded by ENTCL_RS03040.
- NAD + D-Mannonate <=> NADH + H+ + D-Fructuronate in the cytosol. D-Mannonate:NAD+ 5-oxidoreductase (EC 1.1.1.57), encoded by ENTCL_RS11545 and ENTCL_RS07625.
- Glucuronate <=> D-Fructuronate in the cytosol. D-glucuronate aldose-ketose-isomerase (EC 5.3.1.12), encoded by ENTCL_RS03035.
- D-Mannonate => H2O + 2-keto-3-deoxygluconate in the cytosol. D-mannonate hydro-lyase (EC 4.2.1.8), encoded by ENTCL_RS07630.

Subsystem: Pentose and glucuronate interconversions